guanosine deoxyribonucleotides de novo biosynthesis II in an organism or community that the file does not name
Subsystem of GCA_000012845.1 (dienerlab/2026_strain_course), a genome-scale metabolic model of an organism or community that the file does not name. It holds 16 reactions and 2 genes.

reaction | equation | compartment | EC | gene rule | PMID
rxn00107_c0: ATP:2'-deoxy-5-hydroxymethylcytidine-5'-diphosphate phosphotransferase | ATP + 2'-Deoxy-5-hydroxymethylcytidine-5'-diphosphate ⇌ ADP + 2'-Deoxy-5-hydroxymethylcytidine-5'-triphosphate | cytosol | 2.7.4.6 | CP000140_1_1603 | -
rxn00117_c0: ATP:UDP phosphotransferase | ATP + UDP ⇌ ADP + UTP | cytosol | 2.7.4.6 | CP000140_1_1603 | -
rxn90016_c0: Anaerobic Uridine desoxribonucleotide-triphosphate reductase | H+ + UTP + Formate → CO2 + H2O + dUTP | cytosol | 1.1.98.6 | CP000140_1_3439 | -
rxn01678_c0: ATP:dUDP phosphotransferase | ATP + dUDP ⇌ ADP + dUTP | cytosol | 2.7.4.6 | CP000140_1_1603 | -
rxn00237_c0: ATP:GDP phosphotransferase | ATP + GDP ⇌ ADP + GTP | cytosol | 2.7.4.6 | CP000140_1_1603 | -
rxn00238_c0: ATP:nucleoside-diphosphate phosphotransferase | ATP + NDP ⇌ ADP + NTP | cytosol | 2.7.4.6 | CP000140_1_1603 | -
rxn00409_c0: ATP:CDP phosphotransferase | ATP + CDP ⇌ ADP + CTP | cytosol | 2.7.4.6 | CP000140_1_1603 | -
rxn90014_c0: Anaerobic Cytosine desoxribonucleotide-triphosphate reductase | H+ + Formate + CTP → CO2 + H2O + dCTP | cytosol | 1.1.98.6 | CP000140_1_3439 | -
rxn01673_c0: ATP:dCDP phosphotransferase | ATP + dCDP ⇌ ADP + dCTP | cytosol | 2.7.4.6 | CP000140_1_1603 | -
rxn00515_c0: ATP:IDP phosphotransferase | ATP + IDP ⇌ ADP + ITP | cytosol | 2.7.4.6 | CP000140_1_1603 | -
rxn00839_c0: ATP:dADP phosphotransferase | ATP + dADP ⇌ ADP + dATP | cytosol | 2.7.4.6 | CP000140_1_1603 | -
rxn01353_c0: ATP:dGDP phosphotransferase | ATP + dGDP ⇌ ADP + dGTP | cytosol | 2.7.4.6 | CP000140_1_1603 | -
rxn01512_c0: ATP:dTDP phosphotransferase | ATP + dTDP ⇌ ADP + TTP | cytosol | 2.7.4.6 | CP000140_1_1603 | -
rxn02517_c0: ATP:dIDP phosphotransferase | ATP + dIDP ⇌ ADP + dITP | cytosol | 2.7.4.6 | CP000140_1_1603 | -
rxn90013_c0: Anaerobic Adenosine desoxribonucleotide-triphosphate reductase | H+ + ATP + Formate → CO2 + H2O + dATP | cytosol | 1.1.98.6 | CP000140_1_3439 | -
rxn90015_c0: Anaerobic Guanine desoxribonucleotide-triphosphate reductase | H+ + Formate + GTP → CO2 + H2O + dGTP | cytosol | 1.1.98.6 | CP000140_1_3439 | -

Genes: CP000140_1_1603, CP000140_1_3439